One subsystem of Path2Models BMID000000140361, a genome-scale metabolic model of Leptospira interrogans serogroup Icterohaemorrhagiae serovar copenhageni (strain Fiocruz L1-130): 11 reactions and 25 genes.
The model assigns no subsystems; reactions are grouped by the KEGG pathway of their KEGG reaction, so a group may be only a fragment of its pathway. Arrows are two-way because the pipeline did not curate directions.

- CoA + acetoacetyl-CoA(4-) ⇌ 2 acetyl-CoA(4-) in the intracellular. Acetyl-CoA:acetyl-CoA C-acetyltransferase (EC 2.3.1.16, 2.3.1.9), encoded by LIC_RS02070 or LIC_RS05035 or LIC_RS16980. KEGG R00238.
- methylglyoxal + phosphate ⇌ glycerone phosphate in the intracellular. glycerone-phosphate phosphate-lyase (methylglyoxal-forming) (EC 4.2.3.3), encoded by LIC_RS14020 or MetaCyc_GHQI_2725_MONOMER. KEGG R01016.
- H(+) + AMP + propionyl-CoA(4-) ⇌ CoA + propanoyl-AMP(1-) in the intracellular. Propionyladenylate:CoA propionyltransferase (EC 6.2.1.1, 6.2.1.17), encoded by acs. KEGG R00926.
- H(+) + ATP + propionate ⇌ diphosphate(3-) + propanoyl-AMP(1-) in the intracellular. ATP:propanoate adenylyltransferase (EC 2.8.3.1, 6.2.1.1, 6.2.1.17), encoded by acs. KEGG R01354.
- Electron-transferring flavoprotein + propionyl-CoA(4-) ⇌ a reduced electron-transfer flavoprotein + acryloyl-CoA(4-) in the intracellular. Propanoyl-CoA:(acceptor) 2,3-oxidoreductase (EC 1.3.8.7, 1.3.99.3), encoded by LIC_RS03025 or LIC_RS06925 or LIC_RS10090 or LIC_RS13070 or LIC_RS16885. KEGG R04432.
- H2O + acryloyl-CoA(4-) ⇌ 3-hydroxypropanoyl-CoA(4-) in the intracellular. 3-Hydroxypropionyl-CoA hydro-lyase (EC 4.2.1.116, 4.2.1.17), encoded by LIC_RS13460. KEGG R03045.
- NH4(+) + 2-oxobutanoate ⇌ 1-aminocyclopropanecarboxylic acid zwitterion + H2O in the intracellular. 1-aminocyclopropane-1-carboxylate aminohydrolase (isomerizing) (EC 3.5.99.7), encoded by LIC_RS10260 or MetaCyc_GHQI_2003_MONOMER. KEGG R00997.
- H(+) + NADH(2-) + propanal ⇌ propan-1-ol + NAD(+) in the intracellular. Propane-1,3-diol:NAD+ 1-oxidoreductase (EC 1.1.1.1, 1.1.1.202), encoded by MetaCyc_GHQI_252_MONOMER or MetaCyc_GHQI_958_MONOMER or MetaCyc_GHQI_1069_MONOMER or MetaCyc_GHQI_1355_MONOMER or MetaCyc_GHQI_1583_MONOMER or MetaCyc_GHQI_2159_MONOMER. KEGG R02377.
- ADP + phosphate + succinyl-CoA(5-) ⇌ CoA + succinate(2-) + ATP in the intracellular. Succinate:CoA ligase (ADP-forming) (EC 6.2.1.4, 6.2.1.5), encoded by sucC or sucD. KEGG R00405.
- H(+) + CoA + succinate(2-) + GTP ⇌ GDP(2-) + phosphate + succinyl-CoA(5-) in the intracellular. Succinate:CoA ligase (GDP-forming) (EC 6.2.1.4), encoded by sucC or sucD. KEGG R00432.
- succinyl-CoA(5-) ⇌ (R)-methylmalonyl-CoA(5-) in the intracellular. (R)-Methylmalonyl-CoA CoA-carbonylmutase (EC 5.4.99.2), encoded by LIC_RS05700 or LIC_RS19055 or scpA. KEGG R00833.

Subsystem: Propanoate metabolism